One subsystem of AGORA2 Salmonella enterica subsp enterica serovar Schwarzengrund str CVM19633, a genome-scale metabolic model of Salmonella enterica subsp enterica serovar Schwarzengrund str CVM19633, version 2.01: 12 reactions and 19 genes.

1. S-Alkyl-L-cysteine S-oxide alkyl-sulfenate-lyase
   S-Alkyl-L-cysteine S-oxide <=> 2-aminoacrylic acid + Alkyl sulfenate  (cytosol)
   Genes: SESB_RS15475 or WP_000130276.1

2. thiol-containing-reductant:hydroperoxide oxidoreductase
   2 Aryl thiol + Hydroperoxide <=> H2O + alcohol + Oxidized thiol-containing reductant (R-S-S-R)  (cytosol)
   Genes: WP_001068686.1 or WP_000152297.1

3. 2-mercaptoethanesulfonate,acetoacetate:NADP+ oxidoreductase
   Acetoacetate + Coenzyme M + NADP+ <=> CO2 + NADPH + 2-(2-Oxopropylthio)ethanesulfonate  (cytosol)
   Genes: WP_000537406.1

4. S-Methyl-3-phospho-1-thio-D-glycerate phosphohydrolase
   H2O + S-Methyl-3-phospho-1-thio-D-glycerate <=> H+ + S-Methyl-1-thio-D-glycerate + phosphate  (cytosol)
   Genes: WP_000359647.1 or SESB_RS02315

5. Sulfoacetaldehyde acetyltransferase, EC 2.3.3.15
   phosphate + Sulfoacetaldehyde => Acetyl phosphate + H+ + Sulfite  (cytosol)
   Genes: SESB_RS12665 or WP_001285878.1

6. sulfite reductase (NADPH2), EC 1.8.1.2
   5 H+ + 3 NADPH + Sulfite => 3 H2O + Hydrogen sulfide + 3 NADP+  (cytosol)
   Genes: 439843.8.3125_14.peg or 439843.8.3126_15.peg

7. Thiosulfate thiol sulfurtransferase
   2 Reduced glutathione + thiosulfate(2-) <=> Oxidized glutathione + Hydrogen sulfide + Sulfite  (cytosol)
   Genes: WP_000143864.1

8. Thiosulfate Sulfurtransferase, EC 2.8.1.1
   hydrogen cyanide + thiosulfate(2-) <=> H+ + Sulfite + thiocyanate  (cytosol)
   Genes: SESB_RS02495

9. Sulfate adenyltransferase, EC 2.7.7.4
   ATP + GTP + H2O + sulfate => 5-adenylyl sulfate(2-) + GDP + phosphate + Diphosphate  (cytosol)
   Genes: SESB_RS06155 and (WP_000436059.1 or SESB_RS06160)

10. 3-Phosphoadenylylsulfate:triglucosyl-1-O-alkyl-2-O-acylglycerol 6-sulfotransferase
   alpha-D-Glucosyl-1,6-alpha-D-glucosyl-1,6-alpha-D-glucosyl-1,3-1-O- alkyl-2-O-acylglycerol + Phosphoadenosine phosphosulfate <=> 6-Sulfo-alpha-D-glucosyl-1,6-alpha-D-glucosyl-1,6-alpha-D-glucosyl- 1,3-1-O-alkyl-2-O-acylglycerol + H+ + adenosine 3,5-bismonophosphate(4-)  (cytosol)
   Genes: WP_000899639.1

11. AMP,sulfite:thioredoxin-disulfide oxidoreductase(adenosine-5-phosphosulfate-forming), EC 1.8.4.10
   H2O + Phosphoadenosine phosphosulfate + Reduced thioredoxin => AMP + 2 H+ + phosphate + Sulfite + Oxidized thioredoxin  (cytosol)
   Genes: SESB_RS06215 and unknown gene

12. Thioredoxin reductase (EC 1.8.1.9)
   H+ + NADPH + Oxidized thioredoxin <=> NADP+ + Reduced thioredoxin  (cytosol)
   Genes: SESB_RS10040

Genes: SESB_RS15475, WP_000130276.1, WP_001068686.1, WP_000152297.1, WP_000537406.1, WP_000359647.1, SESB_RS02315, SESB_RS06215, SESB_RS12665, WP_001285878.1, SESB_RS06155, WP_000436059.1, SESB_RS06160, 439843.8.3125_14.peg, 439843.8.3126_15.peg, WP_000899639.1, SESB_RS02495, SESB_RS10040, WP_000143864.1

Subsystem: Sulfur metabolism